Nitrogen cycle - Bacillus amyloliquefaciens TA208
KEGG pathway baz01310
Organism: Bacillus amyloliquefaciens TA208 (Prokaryotes > Bacteria > Bacilli > Bacillus)
The steps and any description are KEGG's general ones. This genome's genes are matched to them by orthology.
Class: Pathway map

Dissimilatory nitrate reduction, nitrate => ammonia (module M00530, partly present):
Step 1: Nitrate => Nitrite. Nitrite + Acceptor + H2O <=> Nitrate + Reduced acceptor (R00798, EC 1.7.99.-). Catalysed by nitrate reductase / nitrite oxidoreductase, alpha subunit: narG (BAMTA208_18880); nitrate reductase / nitrite oxidoreductase, beta subunit: narH (BAMTA208_18875); nitrate reductase gamma subunit: narI (BAMTA208_18865). Alternatively: Nitrate + Hydroquinone <=> Nitrite + Quinone + H2O (R09497, EC 1.7.5.1). Catalysed by nitrate reductase / nitrite oxidoreductase, alpha subunit: narG; nitrate reductase / nitrite oxidoreductase, beta subunit: narH; nitrate reductase gamma subunit: narI.
Step 2: Nitrite => Ammonia. Ammonia + 3 NAD+ + 2 H2O <=> Nitrite + 3 NADH + 3 H+ (R00787, EC 1.7.1.4). Catalysed by nitrite reductase [NAD(P)H] small subunit: nasE (BAMTA208_01500); nitrite reductase [NAD(P)H] large subunit: nasD (BAMTA208_01505).
